Methionine Metabolism in Escherichia coli O16:H48 (genome 2605619.6)
Subsystem of BiGGr 2605619_6, a genome-scale metabolic model of Escherichia coli O16:H48 (genome 2605619.6). It holds 14 reactions and 10 genes.
The model file names no subsystems; reactions are grouped by the subsystem or pathway that their identifiers have in BiGG, VMH, KEGG or MetaCyc, so a group may be only a fragment of its pathway.

1. homoserine O-succinyltransferase (HSST), EC 2.3.1.46
   L-homoserine + succinyl-CoA(5-) → coenzyme A(4-) + O-succinyl-L-homoserinate(1-)  (cytosol)
   Genes: KBFNKLDD_04160

2. L-amino acid N-acyltransferase (METNA)
   acetyl-CoA(4-) + L-methionine ⇌ N-acetyl-L-methionine(1-) + coenzyme A(4-) + hydron  (cytosol)
   Genes: KBFNKLDD_02269

3. O-succinylhomoserine lyase (L-cysteine) (SHSL1), EC 2.5.1.48
   L-cysteine zwitterion + O-succinyl-L-homoserinate(1-) → L-cystathionine + hydron + succinate(2-)  (cytosol)
   Genes: KBFNKLDD_04235

4. cystathionine b-lyase (CYSTL), EC 4.4.1.8
   L-cystathionine + water → L-homocysteine zwitterion + ammonium + pyruvate  (cytosol)
   Genes: KBFNKLDD_00707 or KBFNKLDD_02092

5. homocysteine S-methyltransferase (HCYSMT), EC 2.1.1, 2.1.1.10
   (S)-S-adenosyl-L-methionine + L-homocysteine zwitterion → S-adenosyl-L-homocysteine zwitterion + hydron + L-methionine  (cytosol)
   Genes: KBFNKLDD_03469

6. S-adenosylhomocysteine nucleosidase (AHCYSNS), EC 3.2.2.9
   S-adenosyl-L-homocysteine zwitterion + water → adenine + S-(5-deoxy-D-ribos-5-yl)-L-homocysteine  (cytosol)
   Genes: KBFNKLDD_03601

7. S-ribosylhomocysteine cleavage enzyme (RHCCE), EC 4.4.1.21
   S-(5-deoxy-D-ribos-5-yl)-L-homocysteine → (S)-4,5-dihydroxypentane-2,3-dione + L-homocysteine zwitterion  (cytosol)
   Genes: KBFNKLDD_01027

8. autoinducer-2 kinase (AI2K)
   ATP(4-) + (S)-4,5-dihydroxypentane-2,3-dione → ADP(3-) + (2S)-2-hydroxy-3,4-diketopentyl phosphate(2-) + hydron  (cytosol)
   Genes: KBFNKLDD_02204

9. 4,5-dihydroxy-2,3-pentanedione cyclization (spontaneous) (DHPTDCs2)
   (S)-4,5-dihydroxypentane-2,3-dione → (2R,4S)-2-methyl-2,4-dihydroxydihydrofuran-3-one  (cytosol)
   Genes: none (spontaneous)

10. (2R,4S)-2-methyl-2,3,3,4-tetrahydroxytetrahydrofuran synthesis (spontaneous) (MTHTHFSs)
   water + (2R,4S)-2-methyl-2,4-dihydroxydihydrofuran-3-one → (2R,4S)-2-methyltetrahydrofuran-2,3,3,4-tetrol  (cytosol)
   Genes: none (spontaneous)

11. Homocysteine Methyltransferase (HCYSMT2), EC 2.1.1.10
   L-homocysteine zwitterion + S-methyl-L-methionine → hydron + 2 L-methionine  (cytosol)
   Genes: KBFNKLDD_03469

12. methionine adenosyltransferase (METAT), EC 2.5.1.6
   ATP(4-) + water + L-methionine → (S)-S-adenosyl-L-methionine + hydrogenphosphate + diphosphate(3-)  (cytosol)
   Genes: KBFNKLDD_00772

13. methionine oxidation (spontaneous) (METOX1s)
   hydrogen peroxide + L-methionine → water + L-methionine (S)-S-oxide  (cytosol)
   Genes: none (spontaneous)

14. methionine oxidation 2 (spontaneous) (METOX2s)
   hydrogen peroxide + L-methionine → water + L-methionine (R)-S-oxide  (cytosol)
   Genes: none (spontaneous)